One subsystem of Lu2019 - Genome scale metabolic model for Saccharomyces cerevisiae - yeastGEM8.5.0 (BioModels BIOMD0000001063), a genome-scale metabolic model of Saccharomyces cerevisiae: 2 reactions and 3 genes.
The model assigns no subsystems; reactions are grouped by the KEGG pathway of their KEGG reaction, so a group may be only a fragment of its pathway.

1. acetyl-Coa carboxylase, EC 6.3.4.14, 6.4.1.2
   acetyl-CoA + ATP + bicarbonate => ADP + H+ + malonyl-CoA + phosphate  (mitochondrion)
   Genes: HFA1
   Evidence: PMID 14761959

2. acetyl-CoA carboxylase, reaction, EC 6.3.4.14
   acetyl-CoA + ATP + bicarbonate => ADP + H+ + malonyl-CoA + phosphate  (cytoplasm)
   Genes: BPL1 and ACC1

Genes: HFA1, BPL1, ACC1

Subsystem: Aflatoxin biosynthesis